A KEGG organism pathway
Organism: Streptococcus pneumoniae ST556 (serotype 19F) (Prokaryotes > Bacteria > Bacilli > Streptococcus)
Projected from a reference pathway through KEGG orthologs, so not all of it need apply to this organism.

Reaction sequence 1
Step 1: 5-Phospho-alpha-D-ribose 1-diphosphate + L-Glutamine => 5-Phosphoribosylamine. 5-Phosphoribosylamine + Diphosphate + L-Glutamate <=> L-Glutamine + 5-Phospho-alpha-D-ribose 1-diphosphate + H2O (R01072, EC 2.4.2.14). Catalysed by amidophosphoribosyltransferase: MYY_0121.
Step 2: 5-Phosphoribosylamine => 5'-Phosphoribosylglycinamide. ATP + 5-Phosphoribosylamine + Glycine <=> ADP + Orthophosphate + 5'-Phosphoribosylglycinamide (R04144, EC 6.3.4.13). Catalysed by phosphoribosylamine---glycine ligase: MYY_0126.
Step 3: 5'-Phosphoribosylglycinamide => 5'-Phosphoribosyl-N-formylglycinamide. 10-Formyltetrahydrofolate + 5'-Phosphoribosylglycinamide <=> Tetrahydrofolate + 5'-Phosphoribosyl-N-formylglycinamide (R04325, EC 2.1.2.2). Catalysed by phosphoribosylglycinamide formyltransferase 1: MYY_0123.
Step 4: 5'-Phosphoribosyl-N-formylglycinamide => 2-(Formamido)-N1-(5'-phosphoribosyl)acetamidine. ATP + 5'-Phosphoribosyl-N-formylglycinamide + L-Glutamine + H2O <=> ADP + Orthophosphate + 2-(Formamido)-N1-(5'-phosphoribosyl)acetamidine + L-Glutamate (R04463, EC 6.3.5.3). Catalysed by phosphoribosylformylglycinamidine synthase: MYY_0120.
Step 5: 2-(Formamido)-N1-(5'-phosphoribosyl)acetamidine => Aminoimidazole ribotide. ATP + 2-(Formamido)-N1-(5'-phosphoribosyl)acetamidine <=> ADP + Orthophosphate + Aminoimidazole ribotide (R04208, EC 6.3.3.1). Catalysed by phosphoribosylformylglycinamidine cyclo-ligase: MYY_0122.
Step 6: Aminoimidazole ribotide => 5-Carboxyamino-1-(5-phospho-D-ribosyl)imidazole. ATP + Aminoimidazole ribotide + HCO3- <=> ADP + Orthophosphate + 5-Carboxyamino-1-(5-phospho-D-ribosyl)imidazole (R07404, EC 6.3.4.18). Catalysed by 5-(carboxyamino)imidazole ribonucleotide synthase: MYY_0129.
Step 7: 5-Carboxyamino-1-(5-phospho-D-ribosyl)imidazole <=> 1-(5-Phospho-D-ribosyl)-5-amino-4-imidazolecarboxylate (R07405, EC 5.4.99.18). Catalysed by 5-(carboxyamino)imidazole ribonucleotide mutase: MYY_0128.
Step 8: 1-(5-Phospho-D-ribosyl)-5-amino-4-imidazolecarboxylate <=> 1-(5'-Phosphoribosyl)-5-amino-4-(N-succinocarboxamide)-imidazole. ATP + 1-(5-Phospho-D-ribosyl)-5-amino-4-imidazolecarboxylate + L-Aspartate <=> ADP + Orthophosphate + 1-(5'-Phosphoribosyl)-5-amino-4-(N-succinocarboxamide)-imidazole (R04591, EC 6.3.2.6). Catalysed by phosphoribosylaminoimidazole-succinocarboxamide synthase: MYY_0118.
Step 9: 1-(5'-Phosphoribosyl)-5-amino-4-(N-succinocarboxamide)-imidazole <=> 1-(5'-Phosphoribosyl)-5-amino-4-imidazolecarboxamide. 1-(5'-Phosphoribosyl)-5-amino-4-(N-succinocarboxamide)-imidazole <=> Fumarate + 1-(5'-Phosphoribosyl)-5-amino-4-imidazolecarboxamide (R04559, EC 4.3.2.2). Catalysed by adenylosuccinate lyase: MYY_0131.
Step 10: 1-(5'-Phosphoribosyl)-5-amino-4-imidazolecarboxamide => 1-(5'-Phosphoribosyl)-5-formamido-4-imidazolecarboxamide. 10-Formyltetrahydrofolate + 1-(5'-Phosphoribosyl)-5-amino-4-imidazolecarboxamide <=> Tetrahydrofolate + 1-(5'-Phosphoribosyl)-5-formamido-4-imidazolecarboxamide (R04560, EC 2.1.2.3). Catalysed by phosphoribosylaminoimidazolecarboxamide formyltransferase / IMP cyclohydrolase: MYY_0125.
Step 11: 1-(5'-Phosphoribosyl)-5-formamido-4-imidazolecarboxamide <=> IMP. IMP + H2O <=> 1-(5'-Phosphoribosyl)-5-formamido-4-imidazolecarboxamide (R01127, EC 3.5.4.10). Catalysed by phosphoribosylaminoimidazolecarboxamide formyltransferase / IMP cyclohydrolase: MYY_0125.

Reaction sequence 2
Step 1: IMP => Xanthosine 5'-phosphate. IMP + NAD+ + H2O <=> Xanthosine 5'-phosphate + NADH + H+ (R01130, EC 1.1.1.205). Catalysed by IMP dehydrogenase: MYY_2151.
Step 2: Xanthosine 5'-phosphate => GMP. ATP + Xanthosine 5'-phosphate + Ammonia <=> AMP + Diphosphate + GMP (R01230, EC 6.3.5.2). Catalysed by GMP synthase (glutamine-hydrolysing): MYY_0846. Alternatively: ATP + Xanthosine 5'-phosphate + L-Glutamine + H2O <=> AMP + Diphosphate + GMP + L-Glutamate (R01231, EC 6.3.5.2). Catalysed by GMP synthase (glutamine-hydrolysing): MYY_0846.
Step 3: GMP <=> GDP. ATP + GMP <=> ADP + GDP (R00332, EC 2.7.4.8). Catalysed by guanylate kinase: MYY_1657.
Step 4: GDP <=> GTP. ATP + GDP <=> ADP + GTP (R00330, EC 2.7.4.6). Catalysed by nucleoside-diphosphate kinase: MYY_1883.

Reaction sequence 3
Step 1: IMP => N6-(1,2-Dicarboxyethyl)-AMP. GTP + IMP + L-Aspartate <=> GDP + Orthophosphate + N6-(1,2-Dicarboxyethyl)-AMP (R01135, EC 6.3.4.4). Catalysed by adenylosuccinate synthase: MYY_0047.
Step 2: N6-(1,2-Dicarboxyethyl)-AMP => AMP. N6-(1,2-Dicarboxyethyl)-AMP <=> Fumarate + AMP (R01083, EC 4.3.2.2). Catalysed by adenylosuccinate lyase: MYY_0131.
Step 3: AMP <=> ADP. ATP + AMP <=> 2 ADP (R00127, EC 2.7.4.3). Catalysed by adenylate kinase: MYY_0312.
Step 4: ADP <=> ATP. ATP + NDP <=> ADP + Nucleoside triphosphate (R00331, EC 2.7.4.6). Catalysed by nucleoside-diphosphate kinase: MYY_1883.

Reaction sequence 4
Step 1: ADP => dADP. dADP + Thioredoxin disulfide + H2O <=> Thioredoxin + ADP (R02017, EC 1.17.4.1). Catalysed by ribonucleoside-diphosphate reductase alpha chain: MYY_1053; ribonucleoside-diphosphate reductase beta chain: MYY_1052.
Step 2: dADP <=> dATP. ATP + dADP <=> ADP + dATP (R01137, EC 2.7.4.6). Catalysed by nucleoside-diphosphate kinase: MYY_1883.
Step 3: New starting compound: GDP => dGDP. dGDP + Thioredoxin disulfide + H2O <=> GDP + Thioredoxin (R02019, EC 1.17.4.1). Catalysed by ribonucleoside-diphosphate reductase alpha chain: MYY_1053; ribonucleoside-diphosphate reductase beta chain: MYY_1052.
Step 4: dGDP <=> dGTP. ATP + dGDP <=> ADP + dGTP (R01857, EC 2.7.4.6). Catalysed by nucleoside-diphosphate kinase: MYY_1883.
Step 5: New starting compound: CDP => dCDP. dCDP + Thioredoxin disulfide + H2O <=> Thioredoxin + CDP (R02024, EC 1.17.4.1). Catalysed by ribonucleoside-diphosphate reductase alpha chain: MYY_1053; ribonucleoside-diphosphate reductase beta chain: MYY_1052.
Step 6: dCDP => dCTP. ATP + dCDP <=> ADP + dCTP (R02326, EC 2.7.4.6). Catalysed by nucleoside-diphosphate kinase: MYY_1883.
Step 7: New starting compound: UDP => dUDP. dUDP + Thioredoxin disulfide + H2O <=> Thioredoxin + UDP (R02018, EC 1.17.4.1). Catalysed by ribonucleoside-diphosphate reductase alpha chain: MYY_1053; ribonucleoside-diphosphate reductase beta chain: MYY_1052.
Step 8: dUDP => dUTP. ATP + dUDP <=> ADP + dUTP (R02331, EC 2.7.4.6). Catalysed by nucleoside-diphosphate kinase: MYY_1883.

Further reactions
Inosine <=> Hypoxanthine. Inosine + Orthophosphate <=> Hypoxanthine + alpha-D-Ribose 1-phosphate (R01863, EC 2.4.2.1). Catalysed by purine-nucleoside phosphorylase: MYY_1365; purine-nucleoside phosphorylase: MYY_1361.
Guanosine <=> Guanine. Guanosine + Orthophosphate <=> Guanine + alpha-D-Ribose 1-phosphate (R02147, EC 2.4.2.1). Catalysed by purine-nucleoside phosphorylase: MYY_1365; purine-nucleoside phosphorylase: MYY_1361.
D-Ribose 5-phosphate => 5-Phospho-alpha-D-ribose 1-diphosphate. ATP + D-Ribose 5-phosphate <=> AMP + 5-Phospho-alpha-D-ribose 1-diphosphate (R01049, EC 2.7.6.1). Catalysed by ribose-phosphate pyrophosphokinase: MYY_0102, MYY_1143.
1-(5'-Phosphoribosyl)-5-amino-4-imidazolecarboxamide <=> 5-Amino-4-imidazolecarboxyamide. 1-(5'-Phosphoribosyl)-5-amino-4-imidazolecarboxamide + Diphosphate <=> 5-Amino-4-imidazolecarboxyamide + 5-Phospho-alpha-D-ribose 1-diphosphate (R04378, EC 2.4.2.7). Catalysed by adenine phosphoribosyltransferase: MYY_1510.
Hypoxanthine => IMP. IMP + Diphosphate <=> Hypoxanthine + 5-Phospho-alpha-D-ribose 1-diphosphate (R01132, EC 2.4.2.8). Catalysed by hypoxanthine phosphoribosyltransferase: MYY_0041.
Adenine <=> Deoxyadenosine. Deoxyadenosine + Orthophosphate <=> Adenine + 2-Deoxy-D-ribose 1-phosphate (R02557, EC 2.4.2.1). Catalysed by purine-nucleoside phosphorylase: MYY_1365; purine-nucleoside phosphorylase: MYY_1361.
dAMP <=> dADP. ATP + dAMP <=> ADP + dADP (R01547, EC 2.7.4.3). Catalysed by adenylate kinase: MYY_0312.
Deoxyinosine <=> Hypoxanthine. Deoxyinosine + Orthophosphate <=> Hypoxanthine + 2-Deoxy-D-ribose 1-phosphate (R02748, EC 2.4.2.1). Catalysed by purine-nucleoside phosphorylase: MYY_1365; purine-nucleoside phosphorylase: MYY_1361.
AMP <=> Adenine. AMP + Diphosphate <=> Adenine + 5-Phospho-alpha-D-ribose 1-diphosphate (R00190, EC 2.4.2.7). Catalysed by adenine phosphoribosyltransferase: MYY_1510.
Adenosine <=> Adenine. Adenosine + Orthophosphate <=> Adenine + alpha-D-Ribose 1-phosphate (R01561, EC 2.4.2.1). Catalysed by purine-nucleoside phosphorylase: MYY_1365; purine-nucleoside phosphorylase: MYY_1361.
Xanthine => Xanthosine 5'-phosphate. Xanthosine 5'-phosphate + Diphosphate <=> Xanthine + 5-Phospho-alpha-D-ribose 1-diphosphate (R02142, EC 2.4.2.22, 2.4.2.8). Catalysed by hypoxanthine phosphoribosyltransferase: MYY_0041; xanthine phosphoribosyltransferase: MYY_1742.
Xanthosine <=> Xanthine. Xanthosine + Orthophosphate <=> Xanthine + alpha-D-Ribose 1-phosphate (R02297, EC 2.4.2.1). Catalysed by purine-nucleoside phosphorylase: MYY_1365; purine-nucleoside phosphorylase: MYY_1361.
Carbamoyl phosphate => HCO3- + Ammonia. ATP + Ammonia + HCO3- <=> ADP + Carbamoyl phosphate + H2O (R00150, EC 2.7.2.2). Catalysed by carbamate kinase: MYY_2069.
P1,P4-Bis(5'-adenosyl)tetraphosphate => ADP. P1,P4-Bis(5'-adenosyl)tetraphosphate + H2O <=> 2 ADP (R00125, EC 3.6.1.41). Catalysed by bis(5'-nucleosyl)-tetraphosphatase (symmetrical): MYY_1665.
ATP => dATP. ATP + Formate <=> dATP + CO2 + H2O (R11634, EC 1.1.98.6). Catalysed by ribonucleoside-triphosphate reductase (formate): MYY_0283.
GMP => IMP. IMP + Ammonia + NADP+ <=> GMP + NADPH + H+ (R01134, EC 1.7.1.7). Catalysed by GMP reductase: MYY_0991.
Guanine => GMP. GMP + Diphosphate <=> Guanine + 5-Phospho-alpha-D-ribose 1-diphosphate (R01229, EC 2.4.2.22, 2.4.2.8). Catalysed by hypoxanthine phosphoribosyltransferase: MYY_0041; xanthine phosphoribosyltransferase: MYY_1742.
dGTP => dGMP. dGTP + H2O <=> dGMP + Diphosphate (R01855, EC 3.6.1.-). Catalysed by XTP/dITP diphosphohydrolase: MYY_1774.
dGMP <=> dGDP. ATP + dGMP <=> ADP + dGDP (R02090, EC 2.7.4.8). Catalysed by guanylate kinase: MYY_1657.
N6-Succino-2-amino-2'-deoxyadenylate => dZMP. N6-Succino-2-amino-2'-deoxyadenylate <=> dZMP + Fumarate (R12851, EC 4.3.2.2). Catalysed by adenylosuccinate lyase: MYY_0131.
dZMP => dZDP. dZMP + ATP <=> dZDP + ADP (R12852, EC 2.7.4.8). Catalysed by guanylate kinase: MYY_1657.
dZDP => dZTP. dZDP + ATP <=> dZTP + ADP (R12853, EC 2.7.4.6). Catalysed by nucleoside-diphosphate kinase: MYY_1883.
Deoxyguanosine <=> Guanine. Deoxyguanosine + Orthophosphate <=> Guanine + 2-Deoxy-D-ribose 1-phosphate (R01969, EC 2.4.2.1). Catalysed by purine-nucleoside phosphorylase: MYY_1365; purine-nucleoside phosphorylase: MYY_1361.
GTP => Guanosine 3'-diphosphate 5'-triphosphate. ATP + GTP <=> AMP + Guanosine 3'-diphosphate 5'-triphosphate (R00429, EC 2.7.6.5). Catalysed by GTP diphosphokinase / guanosine-3',5'-bis(diphosphate) 3'-diphosphatase: MYY_1570; GTP pyrophosphokinase: MYY_1145.
Guanosine 3',5'-bis(diphosphate) <=> GDP. Guanosine 3',5'-bis(diphosphate) + H2O <=> GDP + Diphosphate (R00336, EC 3.1.7.2). Catalysed by GTP diphosphokinase / guanosine-3',5'-bis(diphosphate) 3'-diphosphatase: MYY_1570.
GTP => dGTP. GTP + Formate <=> dGTP + CO2 + H2O (R11633, EC 1.1.98.6). Catalysed by ribonucleoside-triphosphate reductase (formate): MYY_0283.
IDP <=> ITP. ATP + IDP <=> ADP + ITP (R00722, EC 2.7.4.6). Catalysed by nucleoside-diphosphate kinase: MYY_1883.
ITP => IMP. ITP + H2O <=> IMP + Diphosphate (R00720, EC 3.6.1.66). Catalysed by XTP/dITP diphosphohydrolase: MYY_1774.
ADP-ribose => D-Ribose 5-phosphate. ADP-ribose + H2O <=> AMP + D-Ribose 5-phosphate (R01054, EC 3.6.1.13, 3.6.1.-). Catalysed by ADP-ribose diphosphatase: MYY_1216.
alpha-D-Ribose 1-phosphate <=> D-Ribose 5-phosphate (R01057, EC 5.4.2.2, 5.4.2.7). Catalysed by phosphoglucomutase: MYY_1427; phosphopentomutase: MYY_1367.
XTP => Xanthosine 5'-phosphate. XTP + H2O <=> Xanthosine 5'-phosphate + Diphosphate (R02720, EC 3.6.1.66). Catalysed by XTP/dITP diphosphohydrolase: MYY_1774.
dIDP <=> dITP. ATP + dIDP <=> ADP + dITP (R03530, EC 2.7.4.6). Catalysed by nucleoside-diphosphate kinase: MYY_1883.
dITP => 2'-Deoxyinosine 5'-phosphate. dITP + H2O <=> 2'-Deoxyinosine 5'-phosphate + Diphosphate (R03531, EC 3.6.1.66). Catalysed by XTP/dITP diphosphohydrolase: MYY_1774.

The pathway described above: Purine metabolism - Streptococcus pneumoniae ST556 (serotype 19F)
KEGG pathway snd00230
Class: Metabolism > Nucleotide metabolism

Modules complete in this genome
De novo purine biosynthesis, PRPP + glutamine => IMP (M00048)
Adenine ribonucleotide biosynthesis, IMP => ADP,ATP (M00049)
Guanine ribonucleotide biosynthesis, IMP => GDP,GTP (M00050)
Deoxyribonucleotide biosynthesis, ADP/GDP/CDP/UDP => dATP/dGTP/dCTP/dUTP (M00053)
PRPP biosynthesis, ribose-5P => PRPP (M00005)
